iYali4_cobra (edkerk/YarrowiaLipolytica-GEM): Fatty acid biosynthesis
Organism: Yarrowia lipolytica CLIB122
16 reactions and 9 genes.

1. acetyl-Coa carboxylase (108), EC 6.4.1.2
   ATP + acetyl-CoA + bicarbonate -> H+ + phosphate + ADP + malonyl-CoA  (mitochondrion)
   Genes: YALI0C11407g

2. malonyl-CoA-ACP transacylase (721), EC 2.3.1.39
   ACP1 + malonyl-CoA <-> CoA + carboxyacetyl-ACP  (mitochondrion)
   Genes: (YALI0F30679g and YALI0A19096g and YALI0C19624g and YALI0D14850g) or (YALI0D24629g and YALI0F29975g and YALI0E18590g)

3. B-ketoacyl-ACP synthase (acetoacetyl-ACP) (2142)
   H+ + acetyl-ACP + carboxyacetyl-ACP -> CO2 + ACP1 + acetoacetyl-ACP  (mitochondrion)
   Genes: YALI0F30679g and YALI0D14850g

4. 3-oxoacyl-ACP reductase (3-hydroxybutanoyl-ACP) (2145)
   H+ + NADPH + acetoacetyl-ACP -> NADP(+) + 3-hydroxybutanoyl-ACP  (mitochondrion)
   Genes: YALI0F29975g

5. 3-hydroxyacyl-thioester dehydratase (trans-but-2-enoyl-ACP) (2148)
   3-hydroxybutanoyl-ACP <-> H2O + trans-but-2-enoyl-ACP  (mitochondrion)
   Genes: YALI0A19096g

6. enoyl-ACP reductase (butanoyl-ACP) (2151)
   H+ + NADPH + trans-but-2-enoyl-ACP -> NADP(+) + butanoyl-ACP  (mitochondrion)
   Genes: YALI0C19624g

7. B-ketoacyl-ACP synthase (3-oxo-hexanoyl-ACP) (2143)
   H+ + carboxyacetyl-ACP + butanoyl-ACP -> CO2 + ACP1 + 3-oxo-hexanoyl-ACP  (mitochondrion)
   Genes: YALI0F30679g and YALI0D14850g

8. 3-oxoacyl-ACP reductase (3-hydroxyhexanoyl-ACP) (2146)
   H+ + NADPH + 3-oxo-hexanoyl-ACP -> NADP(+) + 3-hydroxyhexanoyl-ACP  (mitochondrion)
   Genes: YALI0F29975g

9. 3-hydroxyacyl-thioester dehydratase (trans-hex-2-enoyl-ACP) (2149)
   3-hydroxyhexanoyl-ACP <-> H2O + trans-hex-2-enoyl-ACP  (mitochondrion)
   Genes: YALI0A19096g

10. enoyl-ACP reductase (hexanoyl-ACP) (2152)
   H+ + NADPH + trans-hex-2-enoyl-ACP -> NADP(+) + hexanoyl-ACP  (mitochondrion)
   Genes: YALI0C19624g

11. B-ketoacyl-ACP synthase (3-oxo-octanoyl-ACP) (2144)
   H+ + carboxyacetyl-ACP + hexanoyl-ACP -> CO2 + ACP1 + 3-oxo-octanoyl-ACP  (mitochondrion)
   Genes: YALI0F30679g and YALI0D14850g

12. 3-oxoacyl-ACP reductase (3-hydroxyoctanoyl-ACP) (2147)
   H+ + NADPH + 3-oxo-octanoyl-ACP -> NADP(+) + 3-hydroxyoctanoyl-ACP  (mitochondrion)
   Genes: YALI0F29975g

13. 3-hydroxyacyl-thioester dehydratase (trans-oct-2-enoyl-ACP) (2150)
   3-hydroxyoctanoyl-ACP <-> H2O + trans-oct-2-enoyl-ACP  (mitochondrion)
   Genes: YALI0A19096g

14. enoyl-ACP reductase (octanoyl-ACP) (2153)
   H+ + NADPH + trans-oct-2-enoyl-ACP -> NADP(+) + octanoyl-ACP  (mitochondrion)
   Genes: YALI0C19624g

15. acetyl-CoA ACP transacylase (99), EC 2.3.1.38
   acetyl-CoA + ACP1 <-> CoA + acetyl-ACP  (mitochondrion)
   Genes: (YALI0F30679g and YALI0A19096g and YALI0C19624g and YALI0D14850g) or (YALI0D24629g and YALI0F29975g and YALI0E18590g)

16. acetyl-CoA carboxylase (109), EC 6.4.1.2
   acetyl-CoA + ATP + bicarbonate -> H+ + phosphate + ADP + malonyl-CoA  (cytoplasm)
   Genes: YALI0C11407g and YALI0E30591g

Genes: YALI0F30679g, YALI0A19096g, YALI0C19624g, YALI0D14850g, YALI0D24629g, YALI0F29975g, YALI0E18590g, YALI0C11407g, YALI0E30591g